The Consensus Genome-Scale Metabolic Model of Yeast (hongzhonglu/digital_cell_course): C5-branched dibasic acid metabolism
Organism: Saccharomyces cerevisiae S288C
4 reactions and 3 genes.

reaction | equation | compartment | EC | gene rule | PMID
r_0668: itaconate-CoA ligase (ADP-forming) | ATP + CoA + itaconate ⇌ ADP + itaconyl-CoA + phosphate | mitochondrion | 6.2.1.5 | LSC2 [YGR244C] and LSC1 [YOR142W] | 9874242
r_1008: spontaneous cis-aconitate(3-) to trans-aconitate | cis-aconitate ⇌ trans-aconitate | mitochondrion | - | - | 11329290
r_1009: spontaneous cis-aconitate(3-) to trans-aconitate | cis-aconitate ⇌ trans-aconitate | cytoplasm | - | - | 11329290
r_4184: 4-hydroxy-4-methyl-2-oxoglutarate pyruvate-lyase (pyruvate-forming) | 4-hydroxy-4-methyl-2-oxoglutarate ⇌ 2 pyruvate | cytoplasm | 4.1.3.17, 4.1.1.3 | YER010C | -

Genes: LSC2, LSC1, YER010C